Model Exported from COBRA Toolbox (emilpaulitz/PCM): MetaCyc:L-ornithine biosynthesis I
Organism: Arabidopsis thaliana
3 reactions and 7 genes.

reaction | equation | compartment | EC | gene rule | PMID
R00669: N2-acetyl-L-ornithine amidohydrolase | H2O, water + N-Acetylornithine => Acetate + L-Ornithine + H+, proton | chloroplast | 3.5.1.14, 3.5.1.16 | Potri.001G143200 or Potri.003G091100 | -
R03443: N-acetyl-L-glutamate-5-semialdehyde:NADP+ 5-oxidoreductase (phosphrylating) | NADP+ + Orthophosphate + H+, proton + N-Acetyl-L-glutamate 5-semialdehyde <=> NADPH + N-Acetyl-L-glutamate 5-phosphate | chloroplast | 1.2.1.38 | LOC112276744 or LOC112285375 | -
R00259: acetyl-CoA:L-glutamate N-acetyltransferase | [FA0705] CoA 2:0 [Acetyl coenzyme A] + Glutamate + H+, proton <=> CoA + N-Acetyl-L-glutamate | chloroplast | 2.3.1.1 | AT2G37500 or NAGS2 or NAGS1 | -

Genes: LOC112276744, LOC112285375, AT2G37500, NAGS2, NAGS1, Potri.001G143200, Potri.003G091100